Glycine, serine, alanine, and threonine metabolism in Helicobacter pylori OK113
Subsystem of AGORA2 Helicobacter pylori OK113, a genome-scale metabolic model of Helicobacter pylori OK113, version 2.01. It holds 15 reactions and 15 genes.
Reactions are grouped by the subsystem they have in other AGORA2 strains.

1. O3-acetyl-L-serine:pyrazole 1-(2-amino-2-carboxyethyl)transferase (ALSPT)
   O-Acetyl-L-serine + Pyrazole <=> Acetate + beta-Pyrazol-1-ylalanine + H+  (cytoplasm)
   Genes: WP_015427250.1

2. aspartate kinase, irreversible (ASPKi)
   L-aspartate + ATP => 4-Phospho-L-aspartate + ADP  (cytoplasm)
   Genes: 1248725.3.1285.peg

3. aspartate-semialdehyde dehydrogenase (ASAD), EC 1.2.1.11
   L-Aspartate 4-semialdehyde + NADP+ + phosphate <=> 4-Phospho-L-aspartate + H+ + NADPH  (cytoplasm)
   Genes: 1248725.3.1242_2.peg
   MetaNetX MNXR832

4. choline dehydrogenase (CHOLD), EC 1.1.1.-, 1.1.1.1
   Choline + NAD+ => betaine aldehyde + H+ + NADH  (cytoplasm)
   Genes: HPOK113_RS05430
   Rhea 33054; KEGG R08557; MetaNetX MNXR96697

5. homoserine dehydrogenase (NADH) (HSDx), EC 1.1.1.3
   L-homoserine + NAD+ <=> L-Aspartate 4-semialdehyde + H+ + NADH  (cytoplasm)
   Genes: 1248725.3.908.peg
   MetaNetX MNXR3044

6. homoserine dehydrogenase (NADPH) (HSDy), EC 1.1.1.3
   L-homoserine + NADP+ <=> L-Aspartate 4-semialdehyde + H+ + NADPH  (cytoplasm)
   Genes: 1248725.3.908.peg
   MetaNetX MNXR3045

7. homoserine kinase (HSK), EC 2.7.1.39
   ATP + L-homoserine => ADP + H+ + O-phosphonato-L-homoserine(2-)  (cytoplasm)
   Genes: 1248725.3.439_6.peg
   Rhea 13988; KEGG R01771; MetaNetX MNXR100737

8. Threonine Synthase (THRS), EC 4.2.3.1
   H2O + O-phosphonato-L-homoserine(2-) => phosphate + L-threonine  (cytoplasm)
   Genes: 1248725.3.125.peg
   KEGG R01466; MetaNetX MNXR104846

9. O-carbamoyl-L-serine ammonia-lyase (decarboxylating; pyruvate-forming) (OCSERAL)
   H2O + H+ + O-Carbamoyl-L-serine <=> CO2 + 2 Ammonium + Pyruvate  (cytoplasm)
   Genes: WP_015427369.1

10. 3-Phospho-D-glycerateNAD+ 2-oxidoreductase (PGCDr), EC 1.1.1.95
   3-Phospho-D-glycerate + NAD+ <=> 3-phosphonatooxypyruvate(3-) + H+ + NADH  (cytoplasm)
   Genes: 1248725.3.1106.peg or 1248725.3.123.peg
   MetaNetX MNXR4184

11. Phosphoserine Transaminase (PSERT), EC 2.6.1.52
   3-phosphonatooxypyruvate(3-) + L-glutamate => 2-Oxoglutarate + O-Phospho-L-serine  (cytoplasm)
   Genes: 1248725.3.810_2.peg
   Rhea 14332; KEGG R04173; MetaNetX MNXR103225

12. Phosphoserine Phosphatase (L-Serine) (PSP_L), EC 3.1.3.3
   H2O + O-Phospho-L-serine => phosphate + L-serine  (cytoplasm)
   Genes: 1248725.3.723_4.peg
   Rhea 21211; KEGG R00582; MetaNetX MNXR103260

13. L-Serine hydro-lyase (adding homocysteine) (CYSTS2)
   Hydrogen sulfide + L-serine => L-cysteine + H2O  (cytoplasm)
   Genes: HPOK113_RS00640
   MetaNetX MNXR35532

14. Glycine Hydroxymethyltransferase, Reversible (GHMT2r), EC 2.1.2.1
   L-serine + 5,6,7,8-Tetrahydrofolate <=> Glycine + H2O + 5,10-Methylenetetrahydrofolate  (cytoplasm)
   Genes: 1248725.3.213.peg
   Rhea 15484; KEGG R00945; MetaNetX MNXR100142

15. glycine-cleavage complex (GCCa), EC 1.4.4.2
   Glycine + H+ + Lipoylprotein => S-Aminomethyldihydrolipoylprotein + CO2  (cytoplasm)
   Genes: WP_015428029.1
   MetaNetX MNXR55549

Genes: WP_015427250.1, 1248725.3.1242_2.peg, 1248725.3.1285.peg, HPOK113_RS05430, HPOK113_RS00640, WP_015428029.1, 1248725.3.213.peg, 1248725.3.908.peg, 1248725.3.439_6.peg, WP_015427369.1, 1248725.3.1106.peg, 1248725.3.123.peg, 1248725.3.810_2.peg, 1248725.3.723_4.peg, 1248725.3.125.peg